One subsystem of AGORA2 Capnocytophaga ochracea DSM 7271, a genome-scale metabolic model of Capnocytophaga ochracea DSM 7271, version 2.01: 5 reactions and 7 genes.

1. Adenosine phosphosulfate reductase (Menaquinol), EC 1.8.4.8
   Menaquinol 8 + Phosphoadenosine phosphosulfate -> 2 proton + Menaquinone 8 + adenosine 3,5-bismonophosphate(4-) + Sulfite  (cytosol)
   Genes: 521097.5.peg.1201

2. Thiosulfate thiol sulfurtransferase
   2 Reduced glutathione + thiosulfate(2-) <-> Oxidized glutathione + Hydrogen sulfide + Sulfite  (cytosol)
   Genes: g.1959.peg.639

3. Sulfate adenyltransferase, EC 2.7.7.4
   ATP + GTP + Water + sulfate -> 5-adenylyl sulfate(2-) + GDP + hydrogenphosphate + Diphosphate  (cytosol)
   Genes: 521097.5.peg.1467 or 521097.5.peg.783

4. AMP,sulfite:thioredoxin-disulfide oxidoreductase(adenosine-5-phosphosulfate-forming), EC 1.8.4.10
   Water + Phosphoadenosine phosphosulfate + Reduced thioredoxin -> AMP + 2 proton + hydrogenphosphate + Sulfite + Oxidized thioredoxin  (cytosol)
   Genes: g.1959.peg.286 and g.1959.peg.286

5. Thioredoxin reductase (EC 1.8.1.9)
   proton + Nicotinamide adenine dinucleotide phosphate - reduced + Oxidized thioredoxin <-> Nicotinamide adenine dinucleotide phosphate + Reduced thioredoxin  (cytosol)
   Genes: g.1959.peg.412 or g.1959.peg.238

Subsystem: Sulfur metabolism